One subsystem of AGORA2 Staphylococcus aureus M0006, a genome-scale metabolic model of Staphylococcus aureus M0006, version 2.01: 21 reactions and 21 genes.

- Citrate <=> cis-Aconitate + H2O in the cytosol. aconitase (half-reaction A, Citrate hydro-lyase) (EC 4.2.1.3), encoded by unknown gene and UEU_RS14780.
- cis-Aconitate + H2O <=> Isocitrate in the cytosol. aconitase (half-reaction B, Isocitrate hydro-lyase) (EC 4.2.1.3), encoded by UEU_RS14780 and unknown gene.
- Isocitrate + NAD+ => 2-Oxoglutarate + CO2 + NADH in the cytosol. isocitrate dehydrogenase NAD irreversible, no gene assigned.
- CO2 + Reduced ferredoxin + Succinyl-CoA <=> 2-Oxoglutarate + CoA + Oxidized ferredoxin + H+ in the cytosol. 2-oxoglutarate synthase (rev) (EC 1.2.7.3), encoded by UEU_RS14480 or UEU_RS14485.
- 2-Oxoglutarate + H+ + Thiamine diphosphate => 3-Carboxy-1-hydroxypropyl-ThPP + CO2 in the cytosol. 2-oxoglutarate dehydrogenase (EC 1.2.4.2), encoded by 1158507.3.2179_12.peg or 1158507.3.2180_11.peg.
- 3-Carboxy-1-hydroxypropyl-ThPP + lipoamide <=> S-Succinyldihydrolipoamide + Thiamine diphosphate in the cytosol. 3-Carboxy-1-hydroxypropyl-ThPP:lipoamide (EC 1.2.4.2), encoded by 1158507.3.2179_12.peg or 1158507.3.2180_11.peg.
- Isocitrate + NADP+ => 2-Oxoglutarate + CO2 + NADPH in the cytosol. Isocitrate Dehydrogenase (NADP) (EC 1.1.1.42), encoded by 1158507.3.2514_7.peg.
- Citrate + CoA + H+ <=> Acetyl-CoA + H2O + Oxaloacetate in the cytosol. Oxaloacetate synthase, reversible (EC 2.3.3.1, 2.3.3.3, 4.1.3.7), encoded by 1158507.3.2515.peg.
- L-malate + NAD+ <=> H+ + NADH + Oxaloacetate in the cytosol. Malate Dehydrogenase (EC 1.1.1.299, 1.1.1.37), encoded by 1158507.3.1004_38.peg.
- ATP + Oxaloacetate => ADP + CO2 + Phosphoenolpyruvate in the cytosol. phosphoenolpyruvate carboxykinase (EC 4.1.1.49), encoded by 1158507.3.2605_20.peg.
- FADH2 + Ubiquinone-8 <=> FAD + Ubiquinol-8 in the cytosol. succinate dehyrdogenase (EC 1.3.99.1), encoded by (UEU_RS13770 and UEU_RS13775) or UEU_RS13765.
- Fumarate + Ubiquinol-8 => Ubiquinone-8 + Succinate in the cytosol. fumarate reductase (EC 1.3.99.1), no gene assigned.
- FAD + Succinate <=> FADH2 + Fumarate in the cytosol. succinate dehydrogenase (EC 1.3.5.2), encoded by UEU_RS13775 and UEU_RS13765 and UEU_RS13770.
- Fumarate + H2O <=> L-malate in the cytosol. Fumarase (EC 4.2.1.2), encoded by 1158507.3.2665_36.peg.
- FAD + L-malate => FADH2 + Oxaloacetate in the cytosol. (S)-Malate:FAD oxidoreductase, irreversible, encoded by UEU_RS07465 or UEU_RS06290.
- L-malate + Ubiquinone-8 => Oxaloacetate + Ubiquinol-8 in the cytosol. Malate dehydrogenase (ubiquinone 8 as acceptor) (EC 1.1.5.4), encoded by 1158507.3.433_40.peg.
- L-malate + Menaquinone 8 => Menaquinol 8 + Oxaloacetate in the cytosol. Malate dehydrogenase (menaquinone 8 as acceptor) (EC 1.1.5.4), encoded by 1158507.3.433_40.peg.
- Ubiquinone-8 + Succinate => Fumarate + Ubiquinol-8 in the cytosol. succinate dehydrogenase (irreversible) (EC 1.3.5.2), encoded by 1158507.3.1909_32.peg or 1158507.3.1910_27.peg or 1158507.3.1911_28.peg.
- Menaquinone 8 + Succinate => Fumarate + Menaquinol 8 in the cytosol. succinate dehydrogenase (irreversible) (menaquinone8), encoded by 1158507.3.1909_32.peg or 1158507.3.1910_27.peg or 1158507.3.1911_28.peg.
- ATP + CoA + Succinate <=> ADP + phosphate + Succinyl-CoA in the cytosol. succinyl-CoA synthetase (ADP-forming) (EC 6.2.1.5), encoded by 1158507.3.2010_21.peg or 1158507.3.2011_20.peg.
- dihydrolipoamide + Succinyl-CoA => S-Succinyldihydrolipoamide + CoA in the cytosol. succinyl-CoA:enzyme N6-(dihydrolipoyl)lysine S-succinyltransferase, irreversible, encoded by 1158507.3.2179_12.peg or 1158507.3.2180_11.peg.

Genes: 1158507.3.2179_12.peg, 1158507.3.2180_11.peg, UEU_RS14780, 1158507.3.2665_36.peg, 1158507.3.2514_7.peg, UEU_RS07465, UEU_RS06290, 1158507.3.1004_38.peg, 1158507.3.433_40.peg, 1158507.3.2515.peg, UEU_RS14480, UEU_RS14485, 1158507.3.2605_20.peg, UEU_RS13775, UEU_RS13765, UEU_RS13770, 1158507.3.1909_32.peg, 1158507.3.1910_27.peg, 1158507.3.1911_28.peg, 1158507.3.2010_21.peg, 1158507.3.2011_20.peg

Subsystem: Citric acid cycle